KBase model GCF_000341395.1: Purine metabolism
Organism: Desulfocapsa sulfexigens DSM 10523
47 reactions and 45 genes.
The model file names no subsystems; reactions are grouped by the subsystem or pathway that their identifiers have in BiGG, VMH, KEGG or MetaCyc, so a group may be only a fragment of its pathway.

1. ATP:adenylylsulfate 3'-phosphotransferase, EC 2.7.1.25
   ATP + APS ⇌ ADP + 3-phosphoadenylylsulfate + H+  (cytosol)
   Genes: UWK_RS08870

2. guanosine-3',5'-bis(diphosphate) 3'-diphosphohydrolase, EC 3.1.7.2
   H2O + Guanosine 3',5'-bis(diphosphate) → PPi + GDP  (cytosol)
   Genes: UWK_RS10380

3. ATP:AMP phosphotransferase, EC 2.7.4.3
   ATP + AMP + H+ ⇌ 2 ADP  (cytosol)
   Genes: UWK_RS02310 and UWK_RS13595

4. 1-(5-Phospho-D-ribosyl)-5-amino-4-imidazolecarboxylate carboxy-lyase, EC 4.1.1.21
   H+ + 5'-Phosphoribosyl-4-carboxy-5-aminoimidazole → CO2 + AIR  (cytosol)
   Genes: UWK_RS15170 or UWK_RS15170

5. 2-(Formamido)-N1-(5-phosphoribosyl)acetamidine cyclo-ligase (ADP-forming), EC 6.3.3.1
   ATP + 5'-Phosphoribosylformylglycinamidine ⇌ ADP + Phosphate + H+ + AIR  (cytosol)
   Genes: UWK_RS15550

6. 2'-Deoxyguanosine 5'-monophosphate phosphohydrolase, EC 3.1.3.5
   H2O + dGMP → Phosphate + Deoxyguanosine  (cytosol)
   Genes: UWK_RS08340

7. dGTP triphosphohydrolase, EC 3.1.5.1
   H2O + dGTP ⇌ Deoxyguanosine + Triphosphate  (cytosol)
   Genes: UWK_RS11900 and UWK_RS00915

8. Deoxyguanosine:orthophosphate ribosyltransferase, EC 2.4.2.1, 2.4.2.4
   Phosphate + Deoxyguanosine ⇌ Guanine + deoxyribose-1-phosphate  (cytosol)
   Genes: UWK_RS09240 and UWK_RS00120

9. guanosine:phosphate alpha-D-ribosyltransferase, EC 2.4.2.1, 2.4.2.15
   Phosphate + Guanosine ⇌ Guanine + Ribose 1-phosphate  (cytosol)
   Genes: UWK_RS09240 and UWK_RS00120

10. GMP:diphosphate 5-phospho-alpha-D-ribosyltransferase, EC 2.4.2.22, 2.4.2.7, 2.4.2.8
   PRPP + Guanine → PPi + H+ + GMP  (cytosol)
   Genes: UWK_RS06700 and UWK_RS06705 and UWK_RS08720

11. Guanosine 5'-monophosphate phosphohydrolase, EC 3.1.3.5
   H2O + GMP → Phosphate + Guanosine  (cytosol)
   Genes: UWK_RS08340

12. ATP:GMP phosphotransferase, EC 2.7.4.8
   ATP + H+ + GMP ⇌ ADP + GDP  (cytosol)
   Genes: UWK_RS10590

13. Guanine aminohydrolase, EC 3.5.4.3
   H2O + H+ + Guanine → NH3 + XAN  (cytosol)
   Genes: UWK_RS06560

14. hypoxanthine:NAD+ oxidoreductase, EC 1.17.1.4
   H2O + NAD + HYXN ⇌ NADH + H+ + XAN  (cytosol)
   Genes: (UWK_RS06515 and UWK_RS06545) or UWK_RS06550 or UWK_RS06555

15. xanthine:NAD+ oxidoreductase, EC 1.1.1.204, 1.17.1.4
   H2O + NAD + XAN → NADH + H+ + Urate  (cytosol)
   Genes: UWK_RS06515 and UWK_RS06550 and UWK_RS06555 and UWK_RS06545

16. XMP:pyrophosphate phosphoribosyltransferase, EC 2.4.2.22, 2.4.2.8
   PRPP + XAN → PPi + H+ + XMP  (cytosol)
   Genes: UWK_RS06700 and UWK_RS06705 and UWK_RS08720

17. Xanthosine-5'-phosphate:L-glutamine amido-ligase (AMP-forming), EC 6.3.5.2
   H2O + ATP + L-Glutamine + XMP → PPi + AMP + L-Glutamate + 3 H+ + GMP  (cytosol)
   Genes: UWK_RS01665 and UWK_RS02580

18. Xanthosine 5'-phosphate phosphohydrolase, EC 3.1.3.5
   H2O + XMP → Phosphate + Xanthosine  (cytosol)
   Genes: UWK_RS08340

19. Xanthosine:orthophosphate ribosyltransferase, EC 2.4.2.-, 2.4.2.1
   Phosphate + Xanthosine ⇌ XAN + Ribose 1-phosphate  (cytosol)
   Genes: UWK_RS00120 and UWK_RS09240

20. inosine:phosphate alpha-D-ribosyltransferase, EC 2.4.2.1, 2.4.2.15
   Phosphate + Inosine ⇌ HYXN + Ribose 1-phosphate  (cytosol)
   Genes: UWK_RS09240 and UWK_RS00120

21. IMP:diphosphate phospho-D-ribosyltransferase, EC 2.4.2.8
   PRPP + HYXN → PPi + H+ + IMP  (cytosol)
   Genes: UWK_RS06700 and UWK_RS06705 and UWK_RS08720

22. IMP:L-aspartate ligase (GDP-forming), EC 6.3.4.4
   GTP + L-Aspartate + IMP → Phosphate + GDP + 2 H+ + Adenylosuccinate  (cytosol)
   Genes: UWK_RS11470

23. N6-(1,2-dicarboxyethyl)AMP AMP-lyase (fumarate-forming), EC 4.3.2.2
   Adenylosuccinate ⇌ AMP + Fumarate  (cytosol)
   Genes: UWK_RS14280

24. 1-(5'-Phosphoribosyl)-5-amino-4-(N-succinocarboxamide)-imidazole AMP-lyase, EC 4.3.2.2
   SAICAR ⇌ H+ + Fumarate + AICAR  (cytosol)
   Genes: UWK_RS14280

25. 10-Formyltetrahydrofolate:5'-phosphoribosyl-5-amino-4-imidazolecarboxamide formyltransferase, EC 2.1.2.3
   10-Formyltetrahydrofolate + AICAR ⇌ Tetrahydrofolate + FAICAR  (cytosol)
   Genes: UWK_RS09405 and UWK_RS14515

26. 10-Formyltetrahydrofolate:5'-phosphoribosylglycinamide formyltransferase, EC 2.1.2.2
   10-Formyltetrahydrofolate + GAR ⇌ H+ + Tetrahydrofolate + N-Formyl-GAR  (cytosol)
   Genes: UWK_RS14510

27. 5'-Phosphoribosylformylglycinamide:L-glutamine amido-ligase (ADP-forming), EC 6.3.5.3
   H2O + ATP + L-Glutamine + N-Formyl-GAR → ADP + Phosphate + L-Glutamate + H+ + 5'-Phosphoribosylformylglycinamidine  (cytosol)
   Genes: UWK_RS06180

28. IMP 1,2-hydrolase (decyclizing), EC 2.1.2.3, 3.5.4.10
   H2O + IMP ⇌ FAICAR  (cytosol)
   Genes: UWK_RS09405 and UWK_RS14515

29. Inosine 5'-monophosphate phosphohydrolase, EC 3.1.3.5, 3.1.3.99
   H2O + IMP → Phosphate + Inosine  (cytosol)
   Genes: UWK_RS08340

30. IMP:NAD+ oxidoreductase, EC 1.1.1.205
   H2O + NAD + IMP ⇌ NADH + H+ + XMP  (cytosol)
   Genes: UWK_RS02575 and UWK_RS16285

31. Deoxyinosine:orthophosphate ribosyltransferase, EC 2.4.2.1, 2.4.2.4
   Phosphate + Deoxyinosine ⇌ HYXN + deoxyribose-1-phosphate  (cytosol)
   Genes: UWK_RS00120 and UWK_RS09240

32. Deoxyadenosine:orthophosphate ribosyltransferase, EC 2.4.2.1
   Phosphate + Deoxyadenosine ⇌ Adenine + deoxyribose-1-phosphate  (cytosol)
   Genes: UWK_RS00120 and UWK_RS09240

33. Adenine aminohydrolase, EC 3.5.4.2
   H2O + H+ + Adenine → NH3 + HYXN  (cytosol)
   Genes: UWK_RS12795

34. Adenosine:phosphate alpha-D-ribosyltransferase, EC 2.4.2.1
   Phosphate + Adenosine ⇌ Adenine + Ribose 1-phosphate  (cytosol)
   Genes: UWK_RS09240 and UWK_RS00120

35. rxn04457
   5-Hydroxy-2-oxo-4-ureido-2,5-dihydro-1H-imidazole-5-carboxylate → CO2 + (R)-Allantoin  (cytosol)

36. 5-phosphoribosylamine:diphosphate phospho-alpha-D-ribosyltransferase (glutamate-amidating), EC 2.4.2.14
   H2O + L-Glutamine + PRPP → PPi + L-Glutamate + H+ + 5-Phosphoribosylamine  (cytosol)
   Genes: UWK_RS06275

37. 5-Phospho-D-ribosylamine:glycine ligase (ADP-forming), EC 6.3.4.13
   ATP + Glycine + 5-Phosphoribosylamine → ADP + Phosphate + H+ + GAR  (cytosol)
   Genes: UWK_RS14880

38. Adenosine 5'-monophosphate phosphohydrolase, EC 3.1.3.5
   H2O + AMP ⇌ Phosphate + Adenosine  (cytosol)
   Genes: UWK_RS08340

39. ATP:(d)GMP phosphotransferase, EC 2.7.4.12, 2.7.4.8
   ATP + H+ + dGMP ⇌ ADP + dGDP  (cytosol)
   Genes: UWK_RS10590

40. 1-(5-Phosphoribosyl)-5-amino-4-carboxyimidazole:L-aspartate ligase (ADP-forming), EC 6.3.2.6
   ATP + L-Aspartate + 5'-Phosphoribosyl-4-carboxy-5-aminoimidazole → ADP + Phosphate + H+ + SAICAR  (cytosol)
   Genes: UWK_RS13600

41. ADPribose ribophosphohydrolase, EC 3.6.1.-, 3.6.1.13, 3.6.1.21
   H2O + ADPribose → AMP + 2 H+ + ribose-5-phosphate  (cytosol)
   Genes: UWK_RS09090

42. ATP:GTP 3'-diphosphotransferase, EC 2.7.6.5
   ATP + GTP ⇌ AMP + 2 H+ + Guanosine 5'-triphosphate,3'-diphosphate  (cytosol)
   Genes: UWK_RS09515 or UWK_RS10380 or UWK_RS06985

43. ATP diphosphate-lyase (cyclizing; 3',5'-cyclic-AMP-forming), EC 4.6.1.1
   ATP → PPi + H+ + cAMP  (cytosol)
   Genes: (UWK_RS12595 and UWK_RS03720 and UWK_RS18270 and UWK_RS15610 and UWK_RS00795 and UWK_RS00885 and UWK_RS06865) or (UWK_RS12595 and UWK_RS03720 and UWK_RS18270 and UWK_RS15610 and UWK_RS00795 and UWK_RS00885 and UWK_RS06865)

44. ATP:dAMP phosphotransferase, EC 2.7.4.11, 2.7.4.3
   ATP + H+ + dAMP ⇌ ADP + dADP  (cytosol)
   Genes: UWK_RS02310 and UWK_RS13595

45. 2'-Deoxyadenosine 5'-monophosphate phosphohydrolase, EC 3.1.3.5
   H2O + dAMP → Phosphate + Deoxyadenosine  (cytosol)
   Genes: UWK_RS08340

46. ATP:carbamate phosphotransferase, EC 2.7.2.2
   ATP + CO2 + NH3 ⇌ ADP + 2 H+ + Carbamoylphosphate  (cytosol)
   Genes: UWK_RS06505

47. 2'-Deoxyadenosine 5'-triphosphate:oxydized-thioredoxin 2'-oxidoreductase, EC 1.17.4.2
   ATP + trdrd → H2O + dATP + trdox  (cytosol)

Genes: UWK_RS06700, UWK_RS06705, UWK_RS08720, UWK_RS09240, UWK_RS00120, UWK_RS14280, UWK_RS06515, UWK_RS06545, UWK_RS06550, UWK_RS06555, UWK_RS08870, UWK_RS10380, UWK_RS02310, UWK_RS13595, UWK_RS12795, UWK_RS08340, UWK_RS15170, UWK_RS01665, UWK_RS02580, UWK_RS06275, UWK_RS11470, UWK_RS11900, UWK_RS00915, UWK_RS10590, UWK_RS13600, UWK_RS09405, UWK_RS14515, UWK_RS09090, UWK_RS14880, UWK_RS09515, UWK_RS06985, UWK_RS12595, UWK_RS03720, UWK_RS18270, UWK_RS15610, UWK_RS00795, UWK_RS00885, UWK_RS06865, UWK_RS15550, UWK_RS02575, UWK_RS16285, UWK_RS06180, UWK_RS06505, UWK_RS06560, UWK_RS14510